Pathway: Pantothenate and CoA biosynthesis - Pseudomonas sp. AN-1
KEGG pathway psao00770
Organism: Pseudomonas sp. AN-1 (Prokaryotes > Bacteria > other Gammaproteobacteria > Pseudomonas)
Projected from a reference pathway through KEGG orthologs, so not all of it need apply to this organism.
Only part of this genome's gene assignments is listed here.
Class: Metabolism > Metabolism of cofactors and vitamins

Pantothenate biosynthesis, valine/L-aspartate => pantothenate (module M00119, complete in this genome):
1. L-Valine <=> 3-Methyl-2-oxobutanoic acid. L-Valine + 2-Oxoglutarate <=> 3-Methyl-2-oxobutanoic acid + L-Glutamate (R01214, EC 2.6.1.42). Catalysed by branched-chain amino acid aminotransferase: SK095_18475.
2. 3-Methyl-2-oxobutanoic acid => 2-Dehydropantoate. 5,10-Methylenetetrahydrofolate + 3-Methyl-2-oxobutanoic acid + H2O <=> Tetrahydrofolate + 2-Dehydropantoate (R01226, EC 2.1.2.11). Catalysed by 3-methyl-2-oxobutanoate hydroxymethyltransferase: panB (SK095_12450).
3. 2-Dehydropantoate <=> (R)-Pantoate. (R)-Pantoate + NADP+ <=> 2-Dehydropantoate + NADPH + H+ (R02472, EC 1.1.1.169). Catalysed by 2-dehydropantoate 2-reductase: SK095_01745, SK095_13840, SK095_19720.
4. New starting compound: L-Aspartate => beta-Alanine. L-Aspartate <=> beta-Alanine + CO2 (R00489, EC 4.1.1.11). Catalysed by aspartate 1-decarboxylase: panD (SK095_12460).
5. (R)-Pantoate + beta-Alanine => Pantothenate. ATP + (R)-Pantoate + beta-Alanine <=> AMP + Diphosphate + Pantothenate (R02473, EC 6.3.2.1). Catalysed by pantoate--beta-alanine ligase: panC (SK095_12455).

Coenzyme A biosynthesis, pantothenate => CoA (module M00120, complete in this genome):
1. Pantothenate => D-4'-Phosphopantothenate. ATP + Pantothenate <=> ADP + D-4'-Phosphopantothenate (R03018, EC 2.7.1.33). Catalysed by type III pantothenate kinase: SK095_16385.
2. D-4'-Phosphopantothenate => (R)-4'-Phosphopantothenoyl-L-cysteine. CTP + D-4'-Phosphopantothenate + L-Cysteine <=> CMP + Diphosphate + (R)-4'-Phosphopantothenoyl-L-cysteine (R04231, EC 6.3.2.5). Catalysed by phosphopantothenoylcysteine decarboxylase / phosphopantothenate---cysteine ligase: coaBC (SK095_15650).
3. (R)-4'-Phosphopantothenoyl-L-cysteine => Pantetheine 4'-phosphate. (R)-4'-Phosphopantothenoyl-L-cysteine <=> Pantetheine 4'-phosphate + CO2 (R03269, EC 4.1.1.36). Catalysed by phosphopantothenoylcysteine decarboxylase / phosphopantothenate---cysteine ligase: coaBC.
4. Pantetheine 4'-phosphate <=> Dephospho-CoA. ATP + Pantetheine 4'-phosphate <=> Diphosphate + Dephospho-CoA (R03035, EC 2.7.7.3). Catalysed by pantetheine-phosphate adenylyltransferase: coaD (SK095_13565).
5. Dephospho-CoA => CoA. ATP + Dephospho-CoA <=> ADP + CoA (R00130, EC 2.7.1.24). Catalysed by dephospho-CoA kinase: coaE (SK095_19190).

Further reactions:
Pantetheine 4'-phosphate <=> Dephospho-CoA. Dephospho-CoA + H2O <=> Pantetheine 4'-phosphate + AMP (R03036, EC 3.6.1.9). Catalysed by nucleoside triphosphate diphosphatase: mazG (SK095_10090).
CoA + Apo-[acyl-carrier protein] => Acyl-carrier protein + Adenosine 3',5'-bisphosphate. CoA + Apo-[acyl-carrier protein] <=> Adenosine 3',5'-bisphosphate + Acyl-carrier protein (R01625, EC 2.7.8.7). Catalysed by enterobactin synthetase component D / holo-[acyl-carrier protein] synthase: SK095_21275.
Acyl-carrier protein => Pantetheine 4'-phosphate + Apo-[acyl-carrier protein]. Acyl-carrier protein + H2O <=> Pantetheine 4'-phosphate + Apo-[acyl-carrier protein] (R01623, EC 3.1.4.14). Catalysed by acyl carrier protein phosphodiesterase: SK095_19890.
Pyruvate => (S)-2-Acetolactate. (S)-2-Acetolactate + CO2 <=> 2 Pyruvate (R00226, EC 2.2.1.6). Catalysed by acetolactate synthase I/II/III large subunit: SK095_12345; acetolactate synthase I/III small subunit: ilvN (SK095_12340).
(S)-2-Acetolactate => (R)-2,3-Dihydroxy-3-methylbutanoate. (R)-2,3-Dihydroxy-3-methylbutanoate + NADP+ <=> (S)-2-Acetolactate + NADPH + H+ (R04439, EC 1.1.1.86). Catalysed by ketol-acid reductoisomerase: ilvC (SK095_12335).
(R)-2,3-Dihydroxy-3-methylbutanoate => 3-Methyl-2-oxobutanoic acid. (R)-2,3-Dihydroxy-3-methylbutanoate <=> 3-Methyl-2-oxobutanoic acid + H2O (R04441, EC 4.2.1.9). Catalysed by dihydroxy-acid dehydratase: ilvD (SK095_13595).
Pantetheine => Pantetheine 4'-phosphate. ATP + Pantetheine <=> ADP + Pantetheine 4'-phosphate (R02971, EC 2.7.1.33). Catalysed by type III pantothenate kinase: SK095_16385.
N-((R)-Pantothenoyl)-L-cysteine => (R)-4'-Phosphopantothenoyl-L-cysteine. ATP + N-((R)-Pantothenoyl)-L-cysteine <=> ADP + (R)-4'-Phosphopantothenoyl-L-cysteine (R04391, EC 2.7.1.33). Catalysed by type III pantothenate kinase: SK095_16385.

Modules complete in this genome:
Valine/isoleucine biosynthesis, pyruvate => valine / 2-oxobutanoate => isoleucine (M00019)
Pantothenate biosynthesis, valine/L-aspartate => pantothenate (M00119)
Coenzyme A biosynthesis, pantothenate => CoA (M00120)
